Methionine and cysteine metabolism in Mus musculus
Subsystem of Mus musculus (SchroederLabWSU/ecMMU1868-TPS), a genome-scale metabolic model of Mus musculus. It holds 82 reactions and 34 genes.

reaction | equation | compartment | EC | gene rule | PMID
2-Aminoacrylate sulfotransferase | 2-Aminoacrylic Acid + NADPH + 3'-Phosphoadenylyl Sulfate → L-Cysteic Acid + NADP+ + Adenosine 3,5-Bismonophosphate | cytoplasm | - | Sult1a1 | -
L-Cysteate:2-oxoglutarate aminotransferase | L-Cysteic Acid + 2-Oxoglutarate → 3-Sulfonatopyruvate + L-Glutamate | cytoplasm | 2.6.1.1 | Got1 | -
L-Cysteate:2-oxoglutarate aminotransferase (reversible) | 3-Sulfonatopyruvate + L-Glutamate → L-Cysteic Acid + 2-Oxoglutarate | cytoplasm | 2.6.1.1 | Got1 | -
3-sulfino-alanine transaminase (irreversible) | 3-Sulfino-L-Alanine + 2-Oxoglutarate + H+ → 3-Sulfinopyruvate + L-Glutamate | cytoplasm | 2.6.1.1 | Got1 | -
3-sulfinopyruvate hydrolase (spotaneous reaction) | 3-Sulfinopyruvate + H2O → H+ + Pyruvate + Sulfite | cytoplasm | 3.13.1 | - | -
Methionine Transaminase | L-Methionine + Pyruvate → 4-Methyl-Thio-Oxo-Butyrate + L-Alanine | cytoplasm | - | - | -
Methionine Decarboxylase | 4-Methyl-Thio-Oxo-Butyrate + H+ → 3-Methyl-Thio-Propionate + CO2 | cytoplasm | - | - | -
Methionine Transaminase (reversible) | 4-Methyl-Thio-Oxo-Butyrate + L-Alanine → L-Methionine + Pyruvate | cytoplasm | - | - | -
Methionine adenosyltransferase | ATP + H2O + L-Methionine → S-Adenosyl-L-Methionine + Orthophosphate + Diphosphate | cytoplasm | 2.5.1.6 | Mat1a | -
Histamine N-Methyltransferase | S-Adenosyl-L-Methionine + 5,6,7,8-Tetrahydrofolate → 5-Methyltetrahydrofolate + S-Adenosyl-L-Homocysteine | cytoplasm | - | Hnmt | -
Methionine synthase | 5-Methyltetrahydrofolate + L-Homocysteine → H+ + L-Methionine + 5,6,7,8-Tetrahydrofolate | cytoplasm | 2.1.1.13 | Mtr | -
Methionine adenosyltransferase | ATP + H2O + L-Methionine → S-Adenosyl-L-Methionine + Orthophosphate + Diphosphate | cytoplasm | 2.5.1.6 | Mat2b and Mat2a | -
L-Methionine oxidase | H2O + L-Methionine + Oxygen → 2-Keto-4-Methylthiobutyrate + Hydrogen Peroxide + Ammonium | cytoplasm | 1.4.3.2 | Il4i1b | -
2-keto-4-methylthiobutyrate transamination | 2-Keto-4-Methylthiobutyrate + L-Glutamate → 2-Oxoglutarate + L-Methionine | cytoplasm | 2.6.1.5, 2.6.1.57 | - | -
Cysteine transaminase | 2-Oxoglutarate + L-Cysteine → L-Glutamate + 3-Mercaptopyruvate | cytoplasm | 2.6.1.1, 2.6.1.3 | Got1 | -
Cysteine transaminase (reversible) | L-Glutamate + 3-Mercaptopyruvate → 2-Oxoglutarate + L-Cysteine | cytoplasm | 2.6.1.1, 2.6.1.3 | Got1 | -
2-keto-4-methylthiobutyrate transamination (reversible) | 2-Oxoglutarate + L-Methionine → 2-Keto-4-Methylthiobutyrate + L-Glutamate | cytoplasm | 2.6.1.5, 2.6.1.57 | - | -
Glutathione:cystine oxidoreductase (reversible) | 2 L-Cysteine + Glutathione Disulfide (Oxidized Glutathione) → L-Cystine + 2 Reduced Glutathione | cytoplasm | 1.8.4.4 | - | -
Glutathione:cystine oxidoreductase | L-Cystine + 2 Reduced Glutathione → 2 L-Cysteine + Glutathione Disulfide (Oxidized Glutathione) | cytoplasm | 1.8.4.4 | - | -
L-Cysteine:NAD+ Oxidoreductase; | 2 L-Cysteine + NAD+ → L-Cystine + H+ + NADH | cytoplasm | - | - | -
NADPH:CoA-glutathione oxidoreductase EC:1.8.1.9 (reversible) | L-Cystine + H+ + NADPH → 2 L-Cysteine + NADP+ | cytoplasm | 1.8.1.10 | Txnrd2 | -
3-mercaptolactate:cysteine reductase | L-Cysteine + 3-Mercaptolactate + NAD+ → H+ + 3-Mercaptolactate-Cysteine Disulfide + NADH | cytoplasm | - | - | -
Formation of sulfocysteine | L-Cysteine + H+ + Sulfite → S-Sulfo-L-Cysteine | cytoplasm | - | - | -
Formation of sulfocysteine (reversible) | S-Sulfo-L-Cysteine → L-Cysteine + H+ + Sulfite | cytoplasm | - | - | -
NADPH:CoA-glutathione oxidoreductase EC:1.8.1.9 | 2 L-Cysteine + NADP+ → L-Cystine + H+ + NADPH | cytoplasm | 1.8.1.10 | Txnrd2 | -
NADPH:CoA-glutathione oxidoreductase EC:1.8.1.9 (reversible) | L-Cystine + H+ + NADPH → 2 L-Cysteine + NADP+ | cytoplasm | 1.8.1.10 | Txnrd1 | -
NADPH:CoA-glutathione oxidoreductase EC:1.8.1.9 | 2 L-Cysteine + NADP+ → L-Cystine + H+ + NADPH | cytoplasm | 1.8.1.10 | Txnrd1 | -
L-Cysteine L-homocysteine-lyase (deaminating) Cysteine metabolism EC:4.4.1.1 | L-Cysteine + H2O → Hydrosulfide + H+ + Ammonium + Pyruvate | cytoplasm | - | Cth | -
L-Cysteine L-homocysteine-lyase (deaminating) Cysteine metabolism EC:4.4.1.1 (reversible) | Hydrosulfide + H+ + Ammonium + Pyruvate → L-Cysteine + H2O | cytoplasm | - | Cth | -
L-Serine hydro-lyase (adding homocysteine) Glycine, serine and threonine metabolism EC:4.2.1.22 | Hydrosulfide + H+ + L-Serine → L-Cysteine + H2O | cytoplasm | - | Cbs | -
3-Mercaptopyruvate:Cyanide Sulfurtransferase | 3-Mercaptopyruvate + Sulfite → Pyruvate + Thiosulfate | cytoplasm | - | Mpst | -
3-Mercaptopyruvate:Cyanide Sulfurtransferase | 3-Mercaptopyruvate + Sulfite → Pyruvate + Thiosulfate | cytoplasm | - | Tst | -
Sulfite oxidase | 2 Ferricytochrome C [mitochondrion] + H2O [cytoplasm] + Sulfite [cytoplasm] → 2 Ferrocytochrome C [mitochondrion] + 2 H+ [cytoplasm] + Sulfate [cytoplasm] | several | 1.8.2.1 | Suox | -
3-Mercaptopyruvate:cyanide sulfurtransferase Cysteine metabolism EC:2.8.1.2 | H+ + 3-Mercaptopyruvate + Sulfite → Thiosulfate + Pyruvate | cytoplasm | - | Mpst | -
3-Mercaptopyruvate:cyanide sulfurtransferase Cysteine metabolism EC:2.8.1.2 | H+ + 3-Mercaptopyruvate + Sulfite → Thiosulfate + Pyruvate | cytoplasm | - | Tst | -
Formation of Homocystine (reversible) | Glutathione Disulfide (Oxidized Glutathione) + 2 L-Homocysteine → L-Homocystine + 2 Reduced Glutathione | cytoplasm | - | - | -
Formation of Homocystine | L-Homocystine + 2 Reduced Glutathione → Glutathione Disulfide (Oxidized Glutathione) + 2 L-Homocysteine | cytoplasm | - | - | -
Adenosylhomocysteinase (reversible) | Adenosine + L-Homocysteine → S-Adenosyl-L-Homocysteine + H2O | cytoplasm | 3.3.1.1 | Ahcy | -
Adenosylhomocysteinase | S-Adenosyl-L-Homocysteine + H2O → Adenosine + L-Homocysteine | cytoplasm | 3.3.1.1 | Ahcy | -
Adenosylhomocysteinase (reversible) | Adenosine + L-Homocysteine → S-Adenosyl-L-Homocysteine + H2O | cytoplasm | 3.3.1.1 | Ahcyl1 | -
Adenosylhomocysteinase | S-Adenosyl-L-Homocysteine + H2O → Adenosine + L-Homocysteine | cytoplasm | 3.3.1.1 | Ahcyl1 | -
Cystathionine beta synthase | L-Homocysteine + L-Serine → L-Cystathionine + H2O | cytoplasm | 4.2.1.22 | Cbs | -
Cystathionine g lyase | L-Cystathionine + H2O → 2-Oxobutanoate + L-Cysteine + Ammonium | cytoplasm | 4.4.1.1 | Cth | -
Arylesterase (reversible) | H+ + L-Homocysteine → Homocysteine Thiolactone + H2O | cytoplasm | 3.4.22.40 | - | -
Arylesterase | Homocysteine Thiolactone + H2O → H+ + L-Homocysteine | cytoplasm | 3.4.22.40 | - | -
S-Adenosyl-L-Methionine:Sarcosine N-Methyltransferase | S-Adenosyl-L-Homocysteine + N,N-Dimethylglycine + H+ → S-Adenosyl-L-Methionine + Sarcosine | cytoplasm | - | Sardh | -
S-Adenosyl-L-Methionine:Sarcosine N-Methyltransferase | S-Adenosyl-L-Homocysteine + N,N-Dimethylglycine + H+ → S-Adenosyl-L-Methionine + Sarcosine | cytoplasm | - | Dmgdh | -
3-Mercaptolactate:NAD+ oxidoreductase irreversible | H+ + 3-Mercaptopyruvate + NADH → 3-Mercaptolactate + NAD+ | cytoplasm | 1.1.1.27 | Ldhal6b | -
3-Mercaptolactate:NAD+ oxidoreductase irreversible (reversible) | 3-Mercaptolactate + NAD+ → H+ + 3-Mercaptopyruvate + NADH | cytoplasm | 1.1.1.27 | Ldhal6b | -
3-Mercaptolactate:NAD+ oxidoreductase irreversible | H+ + 3-Mercaptopyruvate + NADH → 3-Mercaptolactate + NAD+ | cytoplasm | 1.1.1.27 | Ldhb and Ldha | -
3-Mercaptolactate:NAD+ oxidoreductase irreversible (reversible) | 3-Mercaptolactate + NAD+ → H+ + 3-Mercaptopyruvate + NADH | cytoplasm | 1.1.1.27 | Ldhb and Ldha | -
3-Mercaptolactate:NAD+ oxidoreductase irreversible | H+ + 3-Mercaptopyruvate + NADH → 3-Mercaptolactate + NAD+ | cytoplasm | 1.1.1.27 | Uevld | -
3-Mercaptolactate:NAD+ oxidoreductase irreversible (reversible) | 3-Mercaptolactate + NAD+ → H+ + 3-Mercaptopyruvate + NADH | cytoplasm | 1.1.1.27 | Uevld | -
3-Mercaptolactate:NAD+ oxidoreductase irreversible | H+ + 3-Mercaptopyruvate + NADH → 3-Mercaptolactate + NAD+ | cytoplasm | 1.1.1.27 | Ldhc | -
3-Mercaptolactate:NAD+ oxidoreductase irreversible (reversible) | 3-Mercaptolactate + NAD+ → H+ + 3-Mercaptopyruvate + NADH | cytoplasm | 1.1.1.27 | Ldhc | -
3-Mercaptolactate:NAD+ oxidoreductase irreversible | H+ + 3-Mercaptopyruvate + NADH → 3-Mercaptolactate + NAD+ | cytoplasm | 1.1.1.27 | Ldhb | -
3-Mercaptolactate:NAD+ oxidoreductase irreversible (reversible) | 3-Mercaptolactate + NAD+ → H+ + 3-Mercaptopyruvate + NADH | cytoplasm | 1.1.1.27 | Ldhb | -
3-Mercaptolactate:NAD+ oxidoreductase irreversible | H+ + 3-Mercaptopyruvate + NADH → 3-Mercaptolactate + NAD+ | cytoplasm | 1.1.1.27 | Ldha | -
3-Mercaptolactate:NAD+ oxidoreductase irreversible (reversible) | 3-Mercaptolactate + NAD+ → H+ + 3-Mercaptopyruvate + NADH | cytoplasm | 1.1.1.27 | Ldha | -
3-mercaptopyruvate sulfurtransferase | Hydrogen Cyanide + 3-Mercaptopyruvate → H+ + Pyruvate + Thiocyanate | cytoplasm | 2.8.1.2 | Mpst | -
L-Methionine oxidase | H2O + L-Methionine + Oxygen → 2-Keto-4-Methylthiobutyrate + Hydrogen Peroxide + Ammonium | cytoplasm | 1.4.3.2 | Il4i1 | -
N-Acyl-Aliphatic-L-Amino Acid Amidohydrolase (reversible) | Acetate + L-Methionine → N-Acetylmethionine + H2O | cytoplasm | 3.5.1.14 | Acy1 | -
N-Acyl-Aliphatic-L-Amino Acid Amidohydrolase | N-Acetylmethionine + H2O → Acetate + L-Methionine | cytoplasm | 3.5.1.14 | Acy1 | -
L-sulfolactate dehydrogenase (NAD+) (reversible) | 3-Sulfonatopyruvate + H+ + NADH → NAD+ + (S)-3-Sulfonatolactate | cytoplasm | 1.1.1.310 | Mdh1 | -
L-sulfolactate transport (cytosol to extracellular) | (S)-3-Sulfonatolactate [cytoplasm] → (S)-3-Sulfonatolactate [extracellular] | several | - | - | -
L-sulfolactate dehydrogenase (NAD+) | NAD+ + (S)-3-Sulfonatolactate → 3-Sulfonatopyruvate + H+ + NADH | cytoplasm | 1.1.1.310 | Mdh1 | -
L-sulfolactate dehydrogenase (NAD+) (reversible) | 3-Sulfonatopyruvate + H+ + NADH → NAD+ + (S)-3-Sulfonatolactate | cytoplasm | 1.1.1.310 | Mdh1b | -
L-sulfolactate dehydrogenase (NAD+) | NAD+ + (S)-3-Sulfonatolactate → 3-Sulfonatopyruvate + H+ + NADH | cytoplasm | 1.1.1.310 | Mdh1b | -
3-sulfino-alanine transaminase (irreversible), mitochondrial | 3-Sulfino-L-Alanine + 2-Oxoglutarate + H+ → 3-Sulfinopyruvate + L-Glutamate | mitochondrion | 2.6.1.1 | Got2 | -
3-sulfinopyruvate hydrolase (spotaneous reaction), mitochondrial | 3-Sulfinopyruvate + H2O → H+ + Pyruvate + Sulfite | mitochondrion | 3.13.1 | - | -
Sulfite:oxygen oxidoreductase Sulfur metabolism EC:1.8.3.1 | H2O + Oxygen + Sulfite → Hydrogen Peroxide + Sulfate | mitochondrion | 1.8.3.1 | Suox | -
Acireductone Synthase (Homo Sapiens) | 2,3-Diketo-5-Methylthio-1-Phosphopentane + H2O → 1,2-Dihydroxy-5-(Methylthio)Pent-1-En-3-One + H+ + Orthophosphate | cytoplasm | - | - | -
Acireductone dioxygenase | 1,2-Dihydroxy-5-(Methylthio)Pent-1-En-3-One + Oxygen → 2-Keto-4-Methylthiobutyrate + Formate + H+ | cytoplasm | 1.13.11.54 | - | -
5- (Methylthio)-2, 3-Dioxopentyl-Phosphate Phosphohydrolase (Isomerizing) | 2,3-Diketo-5-Methylthio-1-Phosphopentane + H2O → 1,2-Dihydroxy-5-(Methylthio)Pent-1-En-3-One + Orthophosphate | cytoplasm | - | Enoph1 | -
1, 2-Dihydroxy-5- (Methylthio)Pent-1-En-3-One:Oxygen Oxidoreductase (Formate-Forming) | 1,2-Dihydroxy-5-(Methylthio)Pent-1-En-3-One + Oxygen → 2-Keto-4-Methylthiobutyrate + Formate + 2 H+ | cytoplasm | - | Adi1 | -
Hypotaurine Oxidase, Extracellular | 2 Hypotaurine + Oxygen → 2 Taurine | extracellular | - | - | -
L-serine deaminase | L-Serine → Ammonium + Pyruvate | cytoplasm | 4.3.1.15, 4.3.1.17, 4.3.1.19 | Sds | -
Putrescine:oxygen oxidoreductase (deaminating) Urea cycle and metabolism of amino groups EC:1.4.3.6 | H2O + Oxygen + Putrescine → 4-Aminobutanal + Hydrogen Peroxide + Ammonium | extracellular | 1.4.3.10, 1.4.3.22, 1.4.3.6 | Aoc1 | -
Amino-Acid N-Acetyltransferase | Acetyl Coenzyme A + L-Methionine → N-Acetylmethionine + CoA + H+ | mitochondrion | 2.3.1.1 | Nags | -
Amino-Acid N-Acetyltransferase (reversible) | N-Acetylmethionine + CoA + H+ → Acetyl Coenzyme A + L-Methionine | mitochondrion | 2.3.1.1 | Nags | -
Amino-Acid N-Acetyltransferase | Acetyl Coenzyme A + L-Cysteine → N-Acetyl-L-Cysteine + CoA + H+ | mitochondrion | - | Nags | -
Amino-Acid N-Acetyltransferase (reversible) | N-Acetyl-L-Cysteine + CoA + H+ → Acetyl Coenzyme A + L-Cysteine | mitochondrion | - | Nags | -

Genes: Sult1a1, Got1, Got2, Ahcy, Ahcyl1, Cth, Cbs, Hnmt, Sardh, Dmgdh, Enoph1, Adi1, Mpst, Tst, Ldhal6b, Ldhb, Ldha, Uevld, Ldhc, Mat1a, Mat2b, Mat2a, Il4i1b, Il4i1, Mtr, Nags, Acy1, Sds, Mdh1, Mdh1b, Suox, Txnrd2, Txnrd1, Aoc1